Pathway: One carbon pool by folate - Pseudoxanthomonas suwonensis J1
KEGG pathway psuw00670
Organism: Pseudoxanthomonas suwonensis J1 (Prokaryotes > Bacteria > other Gammaproteobacteria > Pseudoxanthomonas)
Projected from a reference pathway through KEGG orthologs, so not all of it need apply to this organism.
Class: Metabolism > Metabolism of cofactors and vitamins

Cysteine biosynthesis, homocysteine + serine => cysteine (module M00338, complete in this genome):
1) L-Serine + L-Homocysteine => L-Cystathionine. L-Serine + L-Homocysteine <=> L-Cystathionine + H2O (R01290, EC 4.2.1.22). Catalysed by cystathionine beta-synthase: WQ53_11130.
2) L-Cystathionine => L-Cysteine. L-Cystathionine + H2O <=> L-Cysteine + Ammonia + 2-Oxobutanoate (R01001, EC 4.4.1.1). Catalysed by cystathionine gamma-lyase: WQ53_11135.

Methionine degradation (module M00035, partly present):
1) L-Methionine => S-Adenosyl-L-methionine. Orthophosphate + Diphosphate + S-Adenosyl-L-methionine <=> ATP + L-Methionine + H2O (R00177, EC 2.5.1.6). Catalysed by S-adenosylmethionine synthetase: WQ53_04650.
2) S-Adenosyl-L-methionine => S-Adenosyl-L-homocysteine. Reaction R04858. No gene is listed for this step.
3) S-Adenosyl-L-homocysteine => L-Homocysteine. S-Adenosyl-L-homocysteine + H2O <=> Adenosine + L-Homocysteine (R00192, EC 3.13.2.1). Catalysed by adenosylhomocysteinase: WQ53_04665.
4) L-Serine + L-Homocysteine => L-Cystathionine. Reaction R01290 (WQ53_11130), as in step 1 of module M00338.

C1-unit interconversion, prokaryotes (module M00140, partly present):
1) Tetrahydrofolate <=> 5,10-Methylenetetrahydrofolate. 5,10-Methylenetetrahydrofolate + Glycine + H2O <=> Tetrahydrofolate + L-Serine (R00945, EC 2.1.2.1). Catalysed by glycine hydroxymethyltransferase: glyA (WQ53_11405).
2) 5,10-Methylenetetrahydrofolate <=> 5,10-Methenyltetrahydrofolate. 5,10-Methylenetetrahydrofolate + NADP+ <=> 5,10-Methenyltetrahydrofolate + NADPH (R01220, EC 1.5.1.5). Catalysed by methylenetetrahydrofolate dehydrogenase (NADP+) / methenyltetrahydrofolate cyclohydrolase: WQ53_00225.
3) 5,10-Methenyltetrahydrofolate <=> 10-Formyltetrahydrofolate. 5,10-Methenyltetrahydrofolate + H2O <=> 10-Formyltetrahydrofolate + H+ (R01655, EC 3.5.4.9). Catalysed by methylenetetrahydrofolate dehydrogenase (NADP+) / methenyltetrahydrofolate cyclohydrolase: WQ53_00225.
4) 10-Formyltetrahydrofolate <=> Tetrahydrofolate. Reaction R00943. No gene is listed for this step.

Further reactions:
- 5-Methyltetrahydrofolate <=> Tetrahydrofolate. 5-Methyltetrahydrofolate + L-Homocysteine <=> Tetrahydrofolate + L-Methionine (R00946, EC 2.1.1.13). Catalysed by 5-methyltetrahydrofolate--homocysteine methyltransferase: WQ53_14375, WQ53_14380.
- Tetrahydrofolate <=> 5,10-Methylenetetrahydrofolate. [Protein]-S8-aminomethyldihydrolipoyllysine + Tetrahydrofolate <=> Dihydrolipoylprotein + 5,10-Methylenetetrahydrofolate + Ammonia (R04125, EC 2.1.2.10). Catalysed by glycine cleavage system T protein (aminomethyltransferase): gcvT (WQ53_04535).
- 5,10-Methylenetetrahydrofolate <=> Dihydrofolate. dUMP + 5,10-Methylenetetrahydrofolate <=> Dihydrofolate + dTMP (R02101, EC 2.1.1.45). Catalysed by thymidylate synthase: WQ53_04380.
- Dihydrofolate <=> Tetrahydrofolate. Tetrahydrofolate + NAD+ <=> Dihydrofolate + NADH + H+ (R00936, EC 1.5.1.3). Catalysed by dihydrofolate reductase: WQ53_04375.
- Dihydrofolate <=> Tetrahydrofolate. Tetrahydrofolate + NADP+ <=> Dihydrofolate + NADPH + H+ (R00939, EC 1.5.1.3). Catalysed by dihydrofolate reductase: WQ53_04375.
- 5,10-Methylenetetrahydrofolate => 5-Methyltetrahydrofolate. 5-Methyltetrahydrofolate + NAD+ <=> 5,10-Methylenetetrahydrofolate + NADH + H+ (R07168, EC 1.5.1.54). Catalysed by methylenetetrahydrofolate reductase (NADH): WQ53_04680.
- 5,10-Methenyltetrahydrofolate => Folinic acid. Folinic acid <=> 5,10-Methenyltetrahydrofolate + H2O (R02300, EC 2.1.2.10). Catalysed by glycine cleavage system T protein (aminomethyltransferase): gcvT.
- Folinic acid => 5,10-Methenyltetrahydrofolate. ATP + Folinic acid + H+ <=> ADP + Orthophosphate + 5,10-Methenyltetrahydrofolate (R02301, EC 6.3.3.2). Catalysed by 5-formyltetrahydrofolate cyclo-ligase: WQ53_04905.
- 5,10-Methenyltetrahydrofolate => Tetrahydrofolate. 5'-Phosphoribosylglycinamide + 5,10-Methenyltetrahydrofolate + H2O <=> 5'-Phosphoribosyl-N-formylglycinamide + Tetrahydrofolate (R04326, EC 2.1.2.2). Catalysed by phosphoribosylglycinamide formyltransferase 1: WQ53_13515.
- 10-Formyltetrahydrofolate => Tetrahydrofolate. 10-Formyltetrahydrofolate + H2O <=> Formate + Tetrahydrofolate (R00944, EC 3.5.1.10). Catalysed by formyltetrahydrofolate deformylase: WQ53_07615.
- 10-Formyltetrahydrofolate <=> Tetrahydrofolate. 10-Formyltetrahydrofolate + 5'-Phosphoribosylglycinamide <=> Tetrahydrofolate + 5'-Phosphoribosyl-N-formylglycinamide (R04325, EC 2.1.2.2). Catalysed by phosphoribosylglycinamide formyltransferase 1: WQ53_13515.
- 10-Formyltetrahydrofolate <=> Tetrahydrofolate. 10-Formyltetrahydrofolate + 1-(5'-Phosphoribosyl)-5-amino-4-imidazolecarboxamide <=> Tetrahydrofolate + 1-(5'-Phosphoribosyl)-5-formamido-4-imidazolecarboxamide (R04560, EC 2.1.2.3). Catalysed by phosphoribosylaminoimidazolecarboxamide formyltransferase / IMP cyclohydrolase: purH (WQ53_05350).
- Folate => Tetrahydrofolate. Tetrahydrofolate + 2 NAD+ <=> Folate + 2 NADH + 2 H+ (R00937, EC 1.5.1.3). Catalysed by dihydrofolate reductase: WQ53_04375.
- Folate => Tetrahydrofolate. Tetrahydrofolate + 2 NADP+ <=> Folate + 2 NADPH + 2 H+ (R00940, EC 1.5.1.3). Catalysed by dihydrofolate reductase: WQ53_04375.
- Folate <=> Dihydrofolate. Dihydrofolate + NAD+ <=> Folate + NADH + H+ (R02235, EC 1.5.1.3). Catalysed by dihydrofolate reductase: WQ53_04375.
- Folate <=> Dihydrofolate. Dihydrofolate + NADP+ <=> Folate + NADPH + H+ (R02236, EC 1.5.1.3). Catalysed by dihydrofolate reductase: WQ53_04375.

Other genes on the map:
- WQ53_02790: glycine dehydrogenase [K00281; EC 1.4.4.2]
- WQ53_14460: dihydrolipoamide dehydrogenase [K00382; EC 1.8.1.4]
- WQ53_06220: dihydrolipoamide dehydrogenase [K00382; EC 1.8.1.4]
- WQ53_04530: glycine cleavage system protein H [K02437]

Modules complete in this genome:
- Tetrahydrofolate biosynthesis, GTP => THF (M00126)
- Cysteine biosynthesis, homocysteine + serine => cysteine (M00338)
- Glycine cleavage system (M00621)
